A KEGG organism pathway
Organism: Agarivorans sp. B2Z047 (Prokaryotes > Bacteria > other Gammaproteobacteria > Agarivorans)
Derived from the reference map by orthology, which does not show that the pathway is active here.

[Reaction sequence 1]
1) D-Fructose 6-phosphate => D-Glucosamine 6-phosphate. L-Glutamine + D-Fructose 6-phosphate <=> L-Glutamate + D-Glucosamine 6-phosphate (R00768, EC 2.6.1.16). Catalysed by glutamine---fructose-6-phosphate transaminase (isomerizing): glmS (LQZ07_24065).
2) D-Glucosamine 6-phosphate => alpha-D-Glucosamine 1-phosphate. alpha-D-Glucosamine 1-phosphate <=> D-Glucosamine 6-phosphate (R02060, EC 5.4.2.10). Catalysed by phosphoglucosamine mutase: glmM (LQZ07_08020).
3) alpha-D-Glucosamine 1-phosphate => N-Acetyl-alpha-D-glucosamine 1-phosphate. Acetyl-CoA + alpha-D-Glucosamine 1-phosphate <=> CoA + N-Acetyl-alpha-D-glucosamine 1-phosphate (R05332, EC 2.3.1.157). Catalysed by bifunctional UDP-N-acetylglucosamine pyrophosphorylase / glucosamine-1-phosphate N-acetyltransferase: glmU (LQZ07_24330).
4) N-Acetyl-alpha-D-glucosamine 1-phosphate => UDP-N-acetyl-alpha-D-glucosamine. UTP + N-Acetyl-alpha-D-glucosamine 1-phosphate <=> Diphosphate + UDP-N-acetyl-alpha-D-glucosamine (R00416, EC 2.7.7.23). Catalysed by bifunctional UDP-N-acetylglucosamine pyrophosphorylase / glucosamine-1-phosphate N-acetyltransferase: glmU.
5) UDP-N-acetyl-alpha-D-glucosamine => UDP-N-acetyl-3-(1-carboxyvinyl)-D-glucosamine. Phosphoenolpyruvate + UDP-N-acetyl-alpha-D-glucosamine <=> UDP-N-acetyl-3-(1-carboxyvinyl)-D-glucosamine + Orthophosphate (R00660, EC 2.5.1.7). Catalysed by UDP-N-acetylglucosamine 1-carboxyvinyltransferase: murA (LQZ07_04955).
6) UDP-N-acetyl-3-(1-carboxyvinyl)-D-glucosamine => UDP-N-acetylmuramate. UDP-N-acetylmuramate + NAD+ <=> UDP-N-acetyl-3-(1-carboxyvinyl)-D-glucosamine + NADH + H+ (R03191, EC 1.3.1.98). Catalysed by UDP-N-acetylmuramate dehydrogenase: murB (LQZ07_03775). Alternatively: UDP-N-acetylmuramate + NADP+ <=> UDP-N-acetyl-3-(1-carboxyvinyl)-D-glucosamine + NADPH + H+ (R03192, EC 1.3.1.98). Catalysed by UDP-N-acetylmuramate dehydrogenase: murB.

[Reaction sequence 2]
1) Sedoheptulose 7-phosphate <=> D-glycero-beta-D-manno-Heptose 7-phosphate (R05645, EC 5.3.1.28). Catalysed by D-sedoheptulose 7-phosphate isomerase: lpcA (LQZ07_08170).
2) D-glycero-beta-D-manno-Heptose 7-phosphate => D-glycero-beta-D-manno-Heptose 1,7-bisphosphate. ATP + D-glycero-beta-D-manno-Heptose 7-phosphate <=> ADP + D-glycero-beta-D-manno-Heptose 1,7-bisphosphate (R05646, EC 2.7.1.167). Catalysed by D-beta-D-heptose 7-phosphate kinase / D-beta-D-heptose 1-phosphate adenosyltransferase: hldE (LQZ07_20770).
3) D-glycero-beta-D-manno-Heptose 1,7-bisphosphate => D-glycero-beta-D-manno-Heptose 1-phosphate. D-glycero-beta-D-manno-Heptose 1,7-bisphosphate + H2O <=> D-glycero-beta-D-manno-Heptose 1-phosphate + Orthophosphate (R05647, EC 3.1.3.82). Catalysed by D-glycero-D-manno-heptose 1,7-bisphosphate phosphatase: gmhB (LQZ07_09940).
4) D-glycero-beta-D-manno-Heptose 1-phosphate => ADP-D-glycero-beta-D-manno-heptose. ATP + D-glycero-beta-D-manno-Heptose 1-phosphate <=> Diphosphate + ADP-D-glycero-beta-D-manno-heptose (R05644, EC 2.7.7.70). Catalysed by D-beta-D-heptose 7-phosphate kinase / D-beta-D-heptose 1-phosphate adenosyltransferase: hldE.
5) ADP-D-glycero-beta-D-manno-heptose <=> ADP-L-glycero-beta-D-manno-heptose (R05176, EC 5.1.3.20). Catalysed by ADP-L-glycero-D-manno-heptose 6-epimerase: rfaD (LQZ07_23690).

[Reaction sequence 3]
1) D-Ribulose 5-phosphate => D-Arabinose 5-phosphate. D-Arabinose 5-phosphate <=> D-Ribulose 5-phosphate (R01530, EC 5.3.1.13). Catalysed by arabinose-5-phosphate isomerase: LQZ07_04915, LQZ07_16125.
2) D-Arabinose 5-phosphate => 3-Deoxy-D-manno-octulosonate 8-phosphate. 3-Deoxy-D-manno-octulosonate 8-phosphate + Orthophosphate <=> Phosphoenolpyruvate + D-Arabinose 5-phosphate + H2O (R03254, EC 2.5.1.55). Catalysed by 2-dehydro-3-deoxyphosphooctonate aldolase (KDO 8-P synthase): kdsA (LQZ07_16135), kdsA (LQZ07_16955).
3) 3-Deoxy-D-manno-octulosonate 8-phosphate => 3-Deoxy-D-manno-octulosonate. 3-Deoxy-D-manno-octulosonate 8-phosphate + H2O <=> 3-Deoxy-D-manno-octulosonate + Orthophosphate (R03350, EC 3.1.3.45). Catalysed by 3-deoxy-D-manno-octulosonate 8-phosphate phosphatase (KDO 8-P phosphatase): kdsC (LQZ07_04910).
4) 3-Deoxy-D-manno-octulosonate => CMP-3-deoxy-D-manno-octulosonate. CTP + 3-Deoxy-D-manno-octulosonate <=> Diphosphate + CMP-3-deoxy-D-manno-octulosonate (R03351, EC 2.7.7.38). Catalysed by 3-deoxy-manno-octulosonate cytidylyltransferase (CMP-KDO synthetase): kdsB (LQZ07_15020), kdsB (LQZ07_16130).

[Reaction sequence 4]
1) alpha-D-Glucose => alpha-D-Glucose 6-phosphate. ATP + alpha-D-Glucose <=> ADP + alpha-D-Glucose 6-phosphate (R01786, EC 2.7.1.2). Catalysed by glucokinase: LQZ07_14530. Alternatively: Polyphosphate + alpha-D-Glucose <=> Polyphosphate + alpha-D-Glucose 6-phosphate (R02189, EC 2.7.1.63). Catalysed by polyphosphate glucokinase: LQZ07_22220.
2) alpha-D-Glucose 6-phosphate => D-Glucose 1-phosphate. D-Glucose 1-phosphate <=> alpha-D-Glucose 6-phosphate (R00959, EC 5.4.2.2). Catalysed by phosphoglucomutase: pgm (LQZ07_12955).
3) D-Glucose 1-phosphate => UDP-glucose. UTP + D-Glucose 1-phosphate <=> Diphosphate + UDP-glucose (R00289, EC 2.7.7.9). Catalysed by UTP--glucose-1-phosphate uridylyltransferase: galU (LQZ07_09970), galU (LQZ07_16690).

[Reaction sequence 5]
1) UDP-glucose => UDP-glucuronate. UDP-glucose + H2O + 2 NAD+ <=> UDP-glucuronate + 2 NADH + 2 H+ (R00286, EC 1.1.1.22). Catalysed by UDPglucose 6-dehydrogenase: LQZ07_16060.
2) UDP-glucuronate => UDP-L-Ara4O. UDP-glucuronate + NAD+ <=> UDP-L-Ara4O + CO2 + NADH + H+ (R07658, EC 1.1.1.305). Catalysed by UDP-4-amino-4-deoxy-L-arabinose formyltransferase / UDP-glucuronic acid dehydrogenase (UDP-4-keto-hexauronic acid decarboxylating): arnA (LQZ07_01155).
3) UDP-L-Ara4O => UDP-L-Ara4N. UDP-L-Ara4O + L-Glutamate <=> UDP-L-Ara4N + 2-Oxoglutarate (R07659, EC 2.6.1.87). Catalysed by UDP-4-amino-4-deoxy-L-arabinose-oxoglutarate aminotransferase: arnB (LQZ07_01165).
4) UDP-L-Ara4N => UDP-L-Ara4FN. 10-Formyltetrahydrofolate + UDP-L-Ara4N <=> Tetrahydrofolate + UDP-L-Ara4FN (R07660, EC 2.1.2.13). Catalysed by UDP-4-amino-4-deoxy-L-arabinose formyltransferase / UDP-glucuronic acid dehydrogenase (UDP-4-keto-hexauronic acid decarboxylating): arnA.
5) UDP-L-Ara4FN => Undecaprenyl phosphate alpha-L-Ara4FN. UDP-L-Ara4FN + di-trans,poly-cis-Undecaprenyl phosphate <=> Undecaprenyl phosphate alpha-L-Ara4FN + UDP (R07661, EC 2.4.2.53). Catalysed by undecaprenyl-phosphate 4-deoxy-4-formamido-L-arabinose transferase: arnC (LQZ07_01160).
6) Undecaprenyl phosphate alpha-L-Ara4FN => Undecaprenyl phosphate alpha-L-Ara4N. Undecaprenyl phosphate alpha-L-Ara4FN + H2O <=> Undecaprenyl phosphate alpha-L-Ara4N + Formate (R07662, EC 3.5.1.-). Catalysed by undecaprenyl phosphate-alpha-L-ara4FN deformylase: LQZ07_01150.

[Reaction sequence 6]
1) D-Glucose 1-phosphate => dTDP-glucose. dTTP + D-Glucose 1-phosphate <=> Diphosphate + dTDP-glucose (R02328, EC 2.7.7.24). Catalysed by glucose-1-phosphate thymidylyltransferase: rfbA (LQZ07_16185).
2) dTDP-glucose => dTDP-4-oxo-6-deoxy-D-glucose. dTDP-glucose <=> dTDP-4-oxo-6-deoxy-D-glucose + H2O (R06513, EC 4.2.1.46). Catalysed by dTDP-glucose 4,6-dehydratase: rfbB (LQZ07_16170).
3) dTDP-4-oxo-6-deoxy-D-glucose <=> dTDP-4-dehydro-beta-L-rhamnose (R06514, EC 5.1.3.13). Catalysed by dTDP-4-dehydrorhamnose 3,5-epimerase: rfbC (LQZ07_16180).
4) dTDP-4-dehydro-beta-L-rhamnose => dTDP-L-rhamnose. dTDP-L-rhamnose + NADP+ <=> dTDP-4-dehydro-beta-L-rhamnose + NADPH + H+ (R02777, EC 1.1.1.133). Catalysed by dTDP-4-dehydrorhamnose reductase: rfbD (LQZ07_16175).

[Reaction sequence 7]
1) UDP-N-acetyl-alpha-D-glucosamine => UDP-N-acetyl-2-amino-2-deoxy-D-glucuronate. UDP-N-acetyl-alpha-D-glucosamine + 2 NAD+ + H2O <=> UDP-N-acetyl-2-amino-2-deoxy-D-glucuronate + 2 NADH + 2 H+ (R00421, EC 1.1.1.136). Catalysed by UDP-N-acetyl-D-glucosamine/UDP-N-acetyl-D-galactosamine dehydrogenase: tviB (LQZ07_21875).
2) UDP-N-acetyl-2-amino-2-deoxy-D-glucuronate <=> UDP-N-acetyl-D-galactosaminuronic acid (R08706, EC 5.1.3.45). Catalysed by UDP-N-acetylglucosamine/UDP-N-acetyl-alpha-D-glucosaminouronate 4-epimerase: LQZ07_21870.
3) From the substrate of step 1: UDP-N-acetyl-alpha-D-glucosamine <=> UDP-N-acetyl-D-galactosamine (R00418, EC 5.1.3.7). Catalysed by UDP-N-acetylglucosamine/UDP-N-acetyl-alpha-D-glucosaminouronate 4-epimerase: LQZ07_21870.
4) UDP-N-acetyl-D-galactosamine => UDP-N-acetyl-D-galactosaminuronic acid. UDP-N-acetyl-D-galactosamine + 2 NAD+ + H2O <=> UDP-N-acetyl-D-galactosaminuronic acid + 2 NADH + 2 H+ (R06894, EC 1.1.1.-). Catalysed by UDP-N-acetyl-D-glucosamine/UDP-N-acetyl-D-galactosamine dehydrogenase: tviB.

[Reaction sequence 8]
1) 1,6-Anhydro-N-acetyl-beta-muramate => N-Acetylmuramic acid 6-phosphate. ATP + 1,6-Anhydro-N-acetyl-beta-muramate + H2O <=> ADP + N-Acetylmuramic acid 6-phosphate (R12755, EC 2.7.1.170). Catalysed by anhydro-N-acetylmuramic acid kinase: LQZ07_21280.
2) N-Acetylmuramic acid 6-phosphate => N-Acetylmuramate. N-Acetylmuramic acid 6-phosphate + H2O <=> N-Acetylmuramate + Orthophosphate (R11785, EC 3.1.3.105). Catalysed by N-acetyl-D-muramate 6-phosphate phosphatase: LQZ07_16470.
3) N-Acetylmuramate => N-Acetylmuramic acid alpha-1-phosphate. N-Acetylmuramate + ATP <=> N-Acetylmuramic acid alpha-1-phosphate + ADP (R11024, EC 2.7.1.221). Catalysed by N-acetylmuramate 1-kinase: LQZ07_22095.
4) N-Acetylmuramic acid alpha-1-phosphate => UDP-N-acetylmuramate. N-Acetylmuramic acid alpha-1-phosphate + UTP <=> UDP-N-acetylmuramate + Diphosphate (R11025, EC 2.7.7.99). Catalysed by N-acetyl-alpha-D-muramate 1-phosphate uridylyltransferase: LQZ07_22090.

[Reaction sequence 9]
1) alpha-D-Galactose => alpha-D-Galactose 1-phosphate. ATP + alpha-D-Galactose <=> ADP + alpha-D-Galactose 1-phosphate (R01092, EC 2.7.1.6). Catalysed by galactokinase: galK (LQZ07_15965).
2) alpha-D-Galactose 1-phosphate => UDP-alpha-D-galactose. UDP-glucose + alpha-D-Galactose 1-phosphate <=> D-Glucose 1-phosphate + UDP-alpha-D-galactose (R00955, EC 2.7.7.12). Catalysed by UDPglucose--hexose-1-phosphate uridylyltransferase: LQZ07_02265, LQZ07_15970.

[Reaction sequence 10 (genes listed for only part of it)]
1) Sedoheptulose 7-phosphate <=> D-glycero-alpha-D-manno-Heptose 7-phosphate (R09769, EC 5.3.1.28). Catalysed by D-sedoheptulose 7-phosphate isomerase: lpcA.
2) D-glycero-alpha-D-manno-Heptose 7-phosphate => D-glycero-alpha-D-manno-Heptose 1,7-bisphosphate. Reaction R09770. No gene is listed for this step.
3) D-glycero-alpha-D-manno-Heptose 1,7-bisphosphate => D-glycero-alpha-D-manno-Heptose 1-phosphate. D-glycero-alpha-D-manno-Heptose 1,7-bisphosphate + H2O <=> D-glycero-alpha-D-manno-Heptose 1-phosphate + Orthophosphate (R09771, EC 3.1.3.83). Catalysed by D-glycero-D-manno-heptose 1,7-bisphosphate phosphatase: gmhB.
4) D-glycero-alpha-D-manno-Heptose 1-phosphate => GDP-D-glycero-alpha-D-manno-heptose. Reaction R09772. No gene is listed for this step.

[Reaction sequence 11 (genes listed for only part of it)]
1) D-Fructose 6-phosphate <=> D-Mannose 6-phosphate. D-Mannose 6-phosphate <=> D-Fructose 6-phosphate (R00772, EC 5.3.1.8). Catalysed by mannose-6-phosphate isomerase: manA (LQZ07_14245).
2) D-Mannose 6-phosphate <=> D-Mannose 1-phosphate (R01818, EC 5.4.2.8). Catalysed by phosphomannomutase: LQZ07_22435.
3) D-Mannose 1-phosphate => GDP-mannose. Reaction R00885. No gene is listed for this step.

[Further reactions]
UDP-N-acetyl-alpha-D-glucosamine => UDP-2-acetamido-2,6-dideoxy-beta-L-arabino-hexos-4-ulose. UDP-N-acetyl-alpha-D-glucosamine <=> UDP-2-acetamido-2,6-dideoxy-beta-L-arabino-hexos-4-ulose + H2O (R09697, EC 4.2.1.115). Catalysed by UDP-N-acetylglucosamine 4,6-dehydratase: pseB (LQZ07_15725).
UDP-N-acetyl-alpha-D-glucosamine => UDP-2-acetamido-4-dehydro-2,6-dideoxyglucose. UDP-N-acetyl-alpha-D-glucosamine <=> UDP-2-acetamido-4-dehydro-2,6-dideoxyglucose + H2O (R10266, EC 4.2.1.135). Catalysed by UDP-N-acetylglucosamine 4,6-dehydratase: LQZ07_15990.
Pseudaminic acid => CMP-pseudaminic acid. Pseudaminic acid + CTP <=> CMP-pseudaminic acid + Diphosphate (R09843, EC 2.7.7.81). Catalysed by pseudaminic acid cytidylyltransferase: pseF (LQZ07_15735).
UDP-glucuronate <=> UDP-D-galacturonate (R01385, EC 5.1.3.6). Catalysed by UDP-glucuronate 4-epimerase: LQZ07_16065.
UDP-glucose <=> UDP-alpha-D-galactose (R00291, EC 5.1.3.2). Catalysed by UDP-glucose 4-epimerase: galE (LQZ07_15660), galE (LQZ07_15975).
D-Glucose 1-phosphate => ADP-glucose. ATP + D-Glucose 1-phosphate <=> Diphosphate + ADP-glucose (R00948, EC 2.7.7.27). Catalysed by glucose-1-phosphate adenylyltransferase: glgC (LQZ07_18365), glgC (LQZ07_18610).
alpha-D-Glucose 6-phosphate <=> D-Fructose 6-phosphate (R13199, EC 5.3.1.9). Catalysed by glucose-6-phosphate isomerase: pgi (LQZ07_24250).
N-Acetyl-D-glucosamine => N-Acetyl-alpha-D-glucosamine 1-phosphate. N-Acetyl-D-glucosamine + ATP <=> N-Acetyl-alpha-D-glucosamine 1-phosphate + ADP (R08968, EC 2.7.1.162, 2.7.1.-). Catalysed by N-acetylmuramate 1-kinase: LQZ07_22095.

This pathway is Biosynthesis of nucleotide sugars - Agarivorans sp. B2Z047.
KEGG pathway agq01250
Class: Pathway map

[Modules complete in this genome]
CMP-KDO biosynthesis, ribulose-5P => CMP-KDO (M00063)
ADP-LDmanHep biosynthesis, sedoheptulose-7P => ADP-LDmanHep (M00064)
UDP-Glc biosynthesis, Glc => UDP-Glc (M00549)
Und-P-alpha-L-Ara4N biosynthesis, UDP-Glc => UDP-L-Ara4FN => Und-P-alpha-L-Ara4N (M00761)
UDP-Gal biosynthesis, Gal => UDP-Gal (M00554)
dTDP-L-Rha biosynthesis, Glc-1P => dTDP-L-Rha (M00793)
UDP-GlcNAc biosynthesis, prokaryotes, Fru-6P => UDP-GlcNAc (M00909)
UDP-MurNAc biosynthesis, Fru-6P => UDP-MurNAc (M00995)
UDP-GalNAcA biosynthesis, UDP-GlcNAc => UDP-GalNAcA (M01036)
UDP-GlcA/GalA biosynthesis, UDP-Glc => UDP-GlcA => UDP-GalA (M00999)
UDP-MurNAc biosynthesis, anhMurNAc => UDP-MurNAc (M00996)
